# D-Amino acid metabolism - Leptolyngbya sp. O-77
KEGG pathway let00470
Organism: Leptolyngbya sp. O-77 (Prokaryotes > Bacteria > Cyanobacteriota > Leptolyngbya)
Projected from a reference pathway through KEGG orthologs, so not all of it need apply to this organism.
Class: Metabolism > Metabolism of other amino acids

## Reactions
  L-Alanine <=> D-Alanine (R00401, EC 5.1.1.1). Catalysed by alanine racemase: alr (O77CONTIG1_01083).
  D-Alanine => D-Alanyl-D-alanine. ATP + 2 D-Alanine <=> ADP + Orthophosphate + D-Alanyl-D-alanine (R01150, EC 6.3.2.4). Catalysed by D-alanine-D-alanine ligase: ddl (O77CONTIG1_04119).
  D-Glutamine => D-Glutamate. D-Glutamine + H2O <=> D-Glutamate + Ammonia (R01579, EC 3.5.1.2). Catalysed by glutaminase: glsA1_1 (O77CONTIG1_00559), glsA1_2 (O77CONTIG1_02358); phosphoribosylformylglycinamidine synthase subunit PurQ / glutaminase: purQ (O77CONTIG1_01010).
  D-Glutamate => UDP-N-acetylmuramoyl-L-alanyl-D-glutamate. ATP + UDP-N-acetylmuramoyl-L-alanine + D-Glutamate <=> ADP + Orthophosphate + UDP-N-acetylmuramoyl-L-alanyl-D-glutamate (R02783, EC 6.3.2.9). Catalysed by UDP-N-acetylmuramoylalanine--D-glutamate ligase: murD (O77CONTIG1_01187).
  D-Glutamate => N-Acetyl-D-glutamate. D-Glutamate + Acetyl-CoA <=> N-Acetyl-D-glutamate + CoA (R13096, EC 2.3.1.-). Catalysed by D-glutamate N-acetyltransferase: O77CONTIG1_01709.
  N-Acetyl-D-glutamate <=> N-Acetyl-L-glutamate (R13097, EC 5.1.1.25). Catalysed by L-Ala-D/L-Glu epimerase / N-acetyl-D-glutamate racemase: O77CONTIG1_00467.
  L-Glutamate <=> D-Glutamate (R00260, EC 5.1.1.3). Catalysed by glutamate racemase: murI (O77CONTIG1_00632).
  LL-2,6-Diaminoheptanedioate <=> meso-2,6-Diaminoheptanedioate (R02735, EC 5.1.1.7). Catalysed by diaminopimelate epimerase: dapF2 (O77CONTIG1_02159).
  meso-2,6-Diaminoheptanedioate => L-Lysine. meso-2,6-Diaminoheptanedioate <=> L-Lysine + CO2 (R00451, EC 4.1.1.20). Catalysed by diaminopimelate decarboxylase: lysA_1 (O77CONTIG1_00701), lysA_2 (O77CONTIG1_02864).
